Galactose metabolism in Streptococcus agalactiae CCUG 37742
Subsystem of AGORA2 Streptococcus agalactiae CCUG 37742, a genome-scale metabolic model of Streptococcus agalactiae CCUG 37742, version 2.01. It holds 8 reactions and 9 genes.

reaction | equation | compartment | EC | gene rule | PMID
DDPGALA: 2-dehydro-3-deoxy-6-phosphogalactonate aldolase | 2-Dehydro-3-deoxy-D-galactonate 6-phosphate <-> Glyceraldehyde 3-phosphate + Pyruvate | cytosol | 4.1.2.21 | WP_000358073.1 or SAG0065_RS113440 | -
TGBPA: Tagatose-bisphosphate aldolase | D-Tagatose 1,6-biphosphate <-> Dihydroxyacetone phosphate + Glyceraldehyde 3-phosphate | cytosol | 4.1.2.40 | SAG0065_RS116055 | -
GAL6PI: galactose-6-phosphate isomerase | 6-Phospho-D-galactose <-> D-Tagatose 6-phosphate | cytosol | 5.3.1.26 | SAG0065_RS116040 or SAG0065_RS116045 | -
GALK: Galactokinase | ATP + D-Galactose -> ADP + D-galactopyranose 1-phosphate + H+ | cytosol | 2.7.1.6 | - | -
GALT: Galactose-1-Phosphate Uridylyltransferase | D-galactopyranose 1-phosphate + H+ + UTP <-> Diphosphate + UDP-D-galactose(2-) | cytosol | 2.7.7.10, 2.7.7.64 | SAG0065_RS116650 | -
UDPG4E: UDPglucose 4-Epimerase | UDPglucose <-> UDP-D-galactose(2-) | cytosol | 5.1.3.2 | SAG0065_RS116080 | -
UGLT: UDPglucose-Hexose-1-Phosphate Uridylyltransferase | D-galactopyranose 1-phosphate + UDPglucose <-> D-Glucose 1-phosphate + UDP-D-galactose(2-) | cytosol | 2.7.7.12 | - | -
GALU: UTP-Glucose-1-Phosphate Uridylyltransferase | D-Glucose 1-phosphate + H+ + UTP <-> Diphosphate + UDPglucose | cytosol | 2.7.7.9 | SAG0065_RS120370 or galU | -

Genes: WP_000358073.1, SAG0065_RS113440, SAG0065_RS116040, SAG0065_RS116045, SAG0065_RS116650, SAG0065_RS120370, galU, SAG0065_RS116055, SAG0065_RS116080